# Quorum sensing - Actinomyces sp. zg-332
KEGG pathway actm02024
Organism: Actinomyces sp. zg-332 (Prokaryotes > Bacteria > Actinomycetota > Actinomyces)
Genes are placed on KEGG's reference pathway by orthology. The organism may not use every step.
Class: Cellular Processes > Cellular community - prokaryotes

Genes:
HCQ94_02285: long-chain fatty acid--CoA ligase [K01897; EC 6.2.1.3]
HCQ94_05985: Crp/Fnr family transcriptional regulator [K10914]
HCQ94_00975: ABC transporter substrate-binding protein [K15580]
HCQ94_00980: ABC transporter substrate-binding protein [K15580]
HCQ94_00985: ABC transporter permease [K15581]
HCQ94_00990: ABC transporter permease [K15582]
HCQ94_00995: ABC transporter ATP-binding protein [K10823]
secE (HCQ94_05370): preprotein translocase subunit SecE [K03073]
secG (HCQ94_03965): preprotein translocase subunit SecG [K03075]
secY (HCQ94_00685): preprotein translocase subunit SecY [K03076]
secA (HCQ94_02740): preprotein translocase subunit SecA [K03070; EC 7.4.2.8]
ftsY (HCQ94_04050): signal recognition particle-docking protein FtsY [K03110]
ffh (HCQ94_04045): signal recognition particle protein [K03106; EC 3.6.5.4]
